# Cardiolipin Biosynthesis CL(11:0/a-15:0/i-18:0/21:0) (SMP0186346)

Organism: Homo sapiens
Category: Metabolite Pathway / Metabolic

## Description
Cardiolipin (CL) is an important component of the inner mitochondrial membrane where it constitutes about 20% of the total lipid composition. It is essential for the optimal function of numerous enzymes that are involved in mitochondrial energy metabolism (Wikipedia). Cardiolipin biosynthesis occurs mainly in the mitochondria, but there also exists an alternative synthesis route for CDP-diacylglycerol that takes place in the endoplasmic reticulum. This second route may supplement this pathway. All membrane-localized enzymes are coloured dark green in the image. First, dihydroxyacetone phosphate (or glycerone phosphate) from glycolysis is used by the cytosolic enzyme glycerol-3-phosphate dehydrogenase [NAD(+)] to synthesize sn-glycerol 3-phosphate. Second, the mitochondrial outer membrane enzyme glycerol-3-phosphate acyltransferase esterifies an acyl-group to the sn-1 position of sn-glycerol 3-phosphate to form 1-acyl-sn-glycerol 3-phosphate (lysophosphatidic acid or LPA). Third, the enzyme 1-acyl-sn-glycerol-3-phosphate acyltransferase converts LPA into phosphatidic acid (PA or 1,2-diacyl-sn-glycerol 3-phosphate) by esterifying an acyl-group to the sn-2 position of the glycerol backbone. PA is then transferred to the inner mitochondrial membrane to continue cardiolipin synthesis. Fourth, magnesium-dependent phosphatidate cytidylyltransferase catalyzes the conversion of PA into CDP-diacylglycerol. Fifth, CDP-diacylglycerol--glycerol-3-phosphate 3-phosphatidyltransferase synthesizes phosphatidylglycerophosphate (PGP). Sixth, phosphatidylglycerophosphatase and protein-tyrosine phosphatase dephosphorylates PGP to form phosphatidylglycerol (PG). Last, cardiolipin synthase catalyzes the synthesis of cardiolipin by transferring a phosphatidyl group from a second CDP-diacylglycerol to PG. It requires a divalent metal cation cofactor.

## References
PMID 16678169, PMID 21173190, PMID 22409430, PMID 18238778, PMID 16460752, PMID 24549054, PMID 7772607, PMID 14702039, PMID 17974005